Cardiolipin Biosynthesis CL(a-13:0/i-15:0/a-17:0/18:2(9Z,11Z)) (SMP0046276, PW047182)

Organism: Homo sapiens
Category: Disease

Summary:
Cardiolipin (CL) is an important component of the inner mitochondrial membrane where it constitutes about 20% of the total lipid composition. It is essential for the optimal function of numerous enzymes that are involved in mitochondrial energy metabolism. (Wikipedia) Cardiolipin biosynthesis occurs mainly in the mitochondria, but there also exists an alternative synthesis route for CDP-diacylglycerol that takes place in the endoplasmic reticulum. This second route may supplement this pathway. All membrane-localized enzymes are coloured dark green in the image. First, dihydroxyacetone phosphate (or glycerone phosphate) from glycolysis is used by the cytosolic enzyme glycerol-3-phosphate dehydrogenase [NAD(+)] to synthesize sn-glycerol 3-phosphate. Second, the mitochondrial outer membrane enzyme glycerol-3-phosphate acyltransferase esterifies an acyl-group to the sn-1 position of sn-glycerol 3-phosphate to form 1-acyl-sn-glycerol 3-phosphate (lysophosphatidic acid or LPA). Third, the enzyme 1-acyl-sn-glycerol-3-phosphate acyltransferase converts LPA into phosphatidic acid (PA or 1,2-diacyl-sn-glycerol 3-phosphate) by esterifying an acyl-group to the sn-2 position of the glycerol backbone. PA is then transferred to the inner mitochondrial membrane to continue cardiolipin synthesis. Fourth, magnesium-dependent phosphatidate cytidylyltransferase catalyzes the conversion of PA into CDP-diacylglycerol. Fifth, CDP-diacylglycerol--glycerol-3-phosphate 3-phosphatidyltransferase synthesizes phosphatidylglycerophosphate (PGP). Sixth, phosphatidylglycerophosphatase and protein-tyrosine phosphatase dephosphorylates PGP to form phosphatidylglycerol (PG). Last, cardiolipin synthase catalyzes the synthesis of cardiolipin by transferring a phosphatidyl group from a second CDP-diacylglycerol to PG. It requires a divalent metal cation cofactor. Newly synthesized cardiolipins undergo remodeling, a process carried out by the enzyme tafazzin. A mutated tafazzin gene disrupts this post-synthetic remodeling and causes Barth syndrome (BTHS), an X-linked human disease (PMID: 16973164). BTHS patients seem to lack acyl specificity and consequently, many potential cardiolipin species can exist (PMID: 16226238).

Reactions:
1. NADH + Dihydroxyacetone phosphate + Hydrogen Ion => NAD + Glycerol 3-phosphate; catalyst: Glycerol-3-phosphate dehydrogenase [NAD(+)], cytoplasmic (GPD1)
2. Anteisotridecanoyl-CoA + Glycerol 3-phosphate => Coenzyme A + LPA(a-13:0/0:0); catalyst: Glycerol-3-phosphate acyltransferase 1, mitochondrial (GPAM)
3. Isopentadecanoyl-CoA + LPA(a-13:0/0:0) => Coenzyme A + PA(a-13:0/i-15:0); catalyst: 1-acyl-sn-glycerol-3-phosphate acyltransferase epsilon (AGPAT5)
4. Cytidine triphosphate + PA(a-13:0/i-15:0) => CDP-DG(a-13:0/i-15:0) + Pyrophosphate; catalyst: Phosphatidate cytidylyltransferase 2 (CDS2); EC 2.7.7.41
5. CDP-DG(a-13:0/i-15:0) + Glycerol 3-phosphate => Cytidine monophosphate + PGP(a-13:0/i-15:0); catalyst: CDP-diacylglycerol--glycerol-3-phosphate 3-phosphatidyltransferase, mitochondrial (PGS1); EC 2.7.8.5
6. Water + PGP(a-13:0/i-15:0) => PG(a-13:0/i-15:0) + Phosphate; catalyst: Phosphatidylglycerophosphatase and protein-tyrosine phosphatase 1 (PTPMT1)
7. CDP-DG(a-17:0/18:2(9Z,11Z)) + PG(a-13:0/i-15:0) => Cytidine monophosphate + CL(a-13:0/i-15:0/a-17:0/18:2(9Z,11Z)); catalyst: Cardiolipin synthase (CRLS1)

Linked pathways:
Glycolysis via Dihydroxyacetone phosphate

Proteins:
Phosphatidate cytidylyltransferase 2 (CDS2, O95674); Cardiolipin synthase (CRLS1, Q9UJA2); CDP-diacylglycerol--glycerol-3-phosphate 3-phosphatidyltransferase, mitochondrial (PGS1, Q32NB8); Glycerol-3-phosphate acyltransferase 1, mitochondrial (GPAM, Q9HCL2); Glycerol-3-phosphate dehydrogenase [NAD(+)], cytoplasmic (GPD1, P21695); Phosphatidylglycerophosphatase and protein-tyrosine phosphatase 1 (PTPMT1, Q8WUK0); 1-acyl-sn-glycerol-3-phosphate acyltransferase epsilon (AGPAT5, Q9NUQ2)

Metabolites:
Anteisotridecanoyl-CoA; CDP-DG(a-13:0/i-15:0); CDP-DG(a-17:0/18:2(9Z,11Z)); CL(a-13:0/i-15:0/a-17:0/18:2(9Z,11Z)); Coenzyme A; Cytidine monophosphate; Cytidine triphosphate; Dihydroxyacetone phosphate; Glycerol 3-phosphate; Hydrogen Ion; Isopentadecanoyl-CoA; LPA(a-13:0/0:0); NAD; NADH; PA(a-13:0/i-15:0); PG(a-13:0/i-15:0); PGP(a-13:0/i-15:0); Phosphate; Pyrophosphate; Water

References:
PMID 16678169, PMID 21173190, PMID 22409430, PMID 18238778, PMID 16460752, PMID 24549054, PMID 7772607, PMID 14702039, PMID 17974005